BO (cumbof/muODE): 4-coumarate degradation (anaerobic)
Organism: an organism or community that the file does not name
6 reactions and 2 genes.

1. 4-Coumarate:CoA ligase (AMP-forming), EC 6.2.1.12
   ATP + CoA + 4-Coumarate → H+ + AMP + PPi + 4-Coumaroyl-CoA  (cytosol)
   Genes: CP012938_1_2956

2. Caffeate:CoA ligase (AMP-forming), EC 6.2.1.12
   ATP + CoA + Caffeate → H+ + AMP + PPi + Caffeoyl-CoA  (cytosol)
   Genes: CP012938_1_2956

3. Ferulate:CoA ligase (AMP-forming), EC 6.2.1.34
   ATP + CoA + Ferulate → H+ + AMP + PPi + Feruloyl-CoA  (cytosol)
   Genes: CP012938_1_2779 or CP012938_1_2956

4. Sinapate:CoA ligase (AMP-forming), EC 6.2.1.12
   ATP + CoA + Sinapate → H+ + AMP + PPi + Sinapoyl-CoA  (cytosol)
   Genes: CP012938_1_2956

5. trans-Cinnamate:CoA ligase (AMP-forming), EC 6.2.1.12
   ATP + CoA + (E)-Cinnamate → H+ + AMP + PPi + Cinnamoyl-CoA  (cytosol)
   Genes: CP012938_1_2956

6. 4-coumarate:CoA ligase (AMP-forming), EC 6.2.1.12
   ATP + CoA + 5-Hydroxyferulate → AMP + PPi + 5-Hydroxyferuloyl-CoA  (cytosol)
   Genes: CP012938_1_2956

Genes: CP012938_1_2956, CP012938_1_2779